Reactions with no subsystem in Bacteroides thetaiotaomicron
Subsystem of 818.23 (emmamglass/PATHGENN), a genome-scale metabolic model of Bacteroides thetaiotaomicron. It holds 99 reactions and 226 genes.
Identifiers like btho:Btheta7330_00039 are KEGG genes, often of other species, which seem to stand in for this genome's matching genes.

1. O3-Acetyl-L-serine acetate-lyase (adding hydrogen sulfide) (rxn33241_c), EC 2.5.1.47, 2.5.1.49
   H2S2O3 + O-Acetyl-L-serine + trdrd ⇌ Acetate + Sulfite + L-Cysteine + H+ + trdox  (cytosol)
   Genes: btho:Btheta7330_00039 or btho:Btheta7330_01091 or bth:BT_2387 or taz:TREAZ_3199 or pfla:Pflav_073950 or btho:Btheta7330_01159

2. Hydrogen Sulfide Nadp Oxidoreductase (rxn31408_c)
   3 H2O + NADP + H2S ⇌ NADPH + 5 H+ + Sulfite  (cytosol)
   Genes: din:Selin_1921 or rpc:RPC_0660

3. Protein biosynthesis (protein_rxn)
   0.5 L-Alanine + 0.25 L-Arginine + 0.5 L-Asparagine + 0.5 L-Aspartate + 0.05 L-Cysteine + 0.25 L-Glutamine + 0.5 L-Glutamate + 0.5 Glycine + 0.05 L-Histidine + 0.5 L-Isoleucine + 0.5 L-Leucine + 0.5 L-Lysine + 0.25 L-Methionine + 0.5 L-Phenylalanine + 0.25 L-Proline + 0.5 L-Serine + 0.5 L-Threonine + 0.05 L-Tryptophan + 0.25 L-Tyrosine + 0.5 L-Valine + H2O + 20 ATP → Protein biosynthesis + 20 ADP + 20 Phosphate  (cytosol)

4. Biomass Reaction (biomass_GmNeg)
   0.4 Protein biosynthesis + 0.15 RNA transcription + 0.05 DNA replication + 0.05 Lipid + 0.2 Cofactor Pool + 20 H2O + 20 ATP → Biomass + 20 ADP + 20 Phosphate  (cytosol)

5. N-Acetylmuramoyl-Ala amidohydrolase (rxn02875_c), EC 3.5.1.28
   N-Acetylmuramoyl-Ala + H2O ⇌ N-Acetyl-D-muramoate + L-Alanine  (cytosol)
   Genes: btho:Btheta7330_05106 or pms:KNP414_01230 or btho:Btheta7330_01055 or roc:HF520_02550 or btho:Btheta7330_02977 or bar:GBAA_0485 or btho:Btheta7330_03247 or btho:Btheta7330_01092 or cth:Cthe_0605 or btho:Btheta7330_03644 or btho:Btheta7330_02739 or bth:BT_1641 or agd:FRZ59_04470 or cno:NT01CX_2157 or btho:Btheta7330_01310 or bpu:BPUM_1158 or fpf:DCC35_18615 or btho:Btheta7330_04196 or btho:Btheta7330_01695 or spsy:AZE41_12685 or pek:FFJ24_018405 or bth:BT_2141 or afla:FHG64_01435 or btho:Btheta7330_02327 or aaz:ADJ80_07310 or asb:RATSFB_0177 or btho:Btheta7330_01018

6. R05659 (rxn15544_c)
   2-Inosose → D-2,3-Diketo 4-deoxy-epi-inositol + H2O  (cytosol)
   Genes: tez:BKM78_09430 or add:HUW48_22575

7. Cytochrome C Oxidase (rxn33884_c), EC 1.7.2.1, 1.9.3.1
   4 Cytochrome c2+ + O2 + 4 H+ ⇌ 4 Cytochrome c3+ + 2 H2O  (cytosol)
   Genes: bcai:K788_0004066 or pcaf:DSC91_005712 or bthl:BG87_117 or bgo:BM43_1044 or hhy:Halhy_4875 or otk:C6570_06420 or buz:AYM40_01460

8. Glucose 6-Phosphate Dehydrogenase (G6P-A) (rxn35355_c), EC 1.1.1.49
   6-O-phosphonato-alpha-D-glucopyranose + NADP ⇌ NADPH + H+ + 6-phospho-D-glucono-1-5-lactone  (cytosol)
   Genes: bth:BT_1221

9. Pled (rxn26310_c), EC 2.7.7.65
   2 GTP ⇌ 2 PPi + 2 H+ + cdiGMP  (cytosol)
   Genes: rjg:CCGE525_08295 or ark:D6B99_09295 or sbx:CA265_01480 or pgo:FSB84_16470 or tjr:TherJR_1765 or pek:FFJ24_001360 or mpc:Mar181_1915 or gba:J421_2715 or metm:MSMTP_1866 or pcm:AY601_2202 or sphn:BV902_20090 or chit:FW415_19480 or ark:D6B99_10460 or stha:NCTC11429_05170 or kst:KSMBR1_1896 or pseg:D3H65_14115 or gme:Gmet_0069 or fln:FLA_1421 or cyj:Cyan7822_4020 or arb:A9P82_06070 or mzi:HWN40_09105 or fgg:FSB75_09435 or pep:AQ505_20000 or arac:E0W69_007880 or mpur:MARPU_09760

10. Phosphodiesterase (Misleading) (rxn26073_c), EC 3.1.4.52
   cdiGMP + H2O ⇌ 5'-Phosphoguanylyl(3'->5')guanosine + H+  (cytosol)
   Genes: vqi:CCZ37_04540

11. Fructokinase (rxn33497_c), EC 2.7.1.1, 2.7.1.4
   ATP + D-Fructose ⇌ D-fructose-6-phosphate + ADP + H+  (cytosol)
   Genes: bth:BT_1757 or bth:BT_3305 or bth:BT_2430 or bme:BMEI1779

12. (S)-2-Acetolactate pyruvate-lyase (carboxylating) (rxn34626_c), EC 2.2.1.6
   2-Hydroxyethyl-ThPP + Pyruvate ⇌ TPP + (2S)-2-hydroxy-2-methyl-3-oxobutanoate  (cytosol)
   Genes: btho:Btheta7330_00966 or bth:BT_2076

13. (S)-2-Aceto-2-hydroxybutanoate pyruvate-lyase (carboxylating) (rxn31792_c), EC 2.2.1.6
   2-Oxobutyrate + 2-Hydroxyethyl-ThPP ⇌ 2-Aceto-2-hydroxybutanoate + TPP  (cytosol)
   Genes: btho:Btheta7330_00966 or bth:BT_2076

14. 2-Acetolactate pyruvate-lyase (carboxylating) (rxn33391_c), EC 2.2.1.6
   Pyruvate + 2-Hydroxyethyl-ThPP ⇌ TPP + ALCTT  (cytosol)
   Genes: btho:Btheta7330_00966 or bth:BT_2076

15. Cyanoglycoside glucohydrolase (rxn32425_c), EC 3.2.1.21
   Cyanoglycoside + H2O ⇌ Cyanohydrin + D-Glucose  (cytosol)
   Genes: noa:BKM31_32915 or btho:Btheta7330_04370 or btho:Btheta7330_01140 or bvs:BARVI_10635 or bfs:BF9343_2818 or btho:Btheta7330_00111 or bxy:BXY_25670 or btho:Btheta7330_01236 or btho:Btheta7330_01234 or btho:Btheta7330_04719 or btho:Btheta7330_04985 or bis:DXK01_002960 or btho:Btheta7330_03271 or salh:HMF8227_00894

16. B-Galactosidase (rxn29965_c), EC 3.2.1.108, 3.2.1.23
   D-Glucose + Galactose → LACT + H2O  (cytosol)
   Genes: pgm:PGRAT_12305 or btho:Btheta7330_04960 or btho:Btheta7330_00849 or btho:Btheta7330_03865 or aex:Astex_3604 or pmw:B2K_29645 or btho:Btheta7330_01434 or gma:AciX8_2235 or bth:BT_2969 or ccm:Ccan_15520 or lrs:PX52LOC_03356 or coc:Coch_1011 or btho:Btheta7330_02606 or btho:Btheta7330_03323 or vbh:CMV30_05015 or sbh:SBI_02640 or bth:BT_0983 or bcel:BcellWH2_03602 or fgl:EM308_01340 or luo:HHL09_23130 or pbk:Back11_57910 or btho:Btheta7330_02901 or dys:G7050_11075 or alus:STSP2_02529 or btho:Btheta7330_03305 or btho:Btheta7330_04176 or psn:Pedsa_3402 or ttj:TTHB032 or ttf:THTE_2820 or paeh:H70357_13430 or grc:GI584_08315 or btho:Btheta7330_05009 or tth:TT_P0220 or bth:BT_3293 or btho:Btheta7330_02377 or pbas:SMSP2_00788 or tsc:TSC_c19250 or pbu:L21SP3_00392

17. dTDPglucose 4-epimerase (rxn32605_c), EC 5.1.3.2
   dTDPglucose ⇌ dTDP-galactose  (cytosol)
   Genes: fcr:HYN56_01755 or bvs:BARVI_07710 or btho:Btheta7330_02137 or bacq:DOE78_09660

18. UDP-glucose:ditrans,octacis-undecaprenyl-phosphate glucose phosphotransferase (rxn16485_c), EC 2.7.8.31
   (2Z,6Z,10Z,14Z,18Z,22Z,26Z,30Z,34E,38E)-3,7,11,15,19,23,27,31,35,39,43-undecamethyltetratetraconta-2,6,10,14,18,22,26,30,34,38,42-undecaen-1-yl phosphate + UDP-glucose ⇌ alpha-D-Glucopyranosyl-diphospho-ditrans,octacis-undecaprenol + UMP  (cytosol)
   Genes: agv:OJF2_64560 or bbet:F8237_29140 or bbt:BBta_1068 or psuw:WQ53_08570 or btho:Btheta7330_02882

19. Diphthine:ammonia ligase (ADP-forming) (rxn06425_c), EC 6.3.1.14, 6.3.2.22
   Diphthine + ATP + NH3 ⇌ Diphthamide + ADP + Phosphate + H+  (cytosol)
   Genes: pet:PEIBARAKI_5414

20. ferreirin:NADP+ oxidoreductase (rxn04418_c), EC 1.3.1.45
   Dehydroferreirin + NADPH + 2 H+ ⇌ Ferreirin + NADP  (cytosol)
   Genes: eba:c2A203

21. 3'(2'),5'-BISPHOSPHATE-NUCLEOTIDASE-RXN (rxn32810_c), EC 3.1.3.7
   Adenosine 3-5-bisphosphate + H2O → Phosphate + AMP  (cytosol)
   Genes: dat:HRM2_10850 or btho:Btheta7330_02967 or kst:KSMBR1_2007 or bth:BT_3948 or btho:Btheta7330_04388

22. (FeFe)-hydrogenase (rxn35454_c), EC 1.12.7.2, 1.12.99.-
   2 Reducedferredoxin + 2 H+ ⇌ 2 Oxidizedferredoxin + H2  (cytosol)
   Genes: ctc:CTC_02417 or dwd:DSCW_39420 or mfo:Metfor_0144 or atm:ANT_22050

23. 2-oxoglutarate synthase (rxn31312_c), EC 1.2.7.3
   Succinyl-CoA + CO2 + H+ + Reducedferredoxin ⇌ CoA + 2-Oxoglutarate + Oxidizedferredoxin  (cytosol)
   Genes: bth:BT_0333 or btho:Btheta7330_00233 or bth:BT_0329 or btho:Btheta7330_03046 or btho:Btheta7330_03048 or btho:Btheta7330_00234 or gsb:GSUB_06830 or phy:AJ81_02945

24. rxn41598_c, EC 1.18.6.2
   12 Reduced-ferredoxins + 40 H2O + 40 ATP + N2 ⇌ 12 Oxidized-ferredoxins + 40 ADP + 40 Phosphate + 2 NH3 + 26 H+ + 3 H2  (cytosol)

25. Glycodeoxycholate amidohydrolase (rxn03094_c), EC 3.5.1.24
   Glycodeoxycholate + H2O ⇌ Deoxycholate + Glycine  (cytosol)
   Genes: maad:AZF01_05250 or mmed:Mame_02196

26. Taurodeoxycholate amidohydrolase (rxn03095_c), EC 3.5.1.24
   Taurodeoxycholate + H2O ⇌ Taurine + Deoxycholate  (cytosol)
   Genes: maad:AZF01_05250 or mmed:Mame_02196

27. Dihydrolipoamide Dehydrogenase (rxn38078_c), EC 1.8.1.4
   Dihydrolipoamide + NAD ⇌ Lipoamide + NADH + H+  (cytosol)
   Genes: btho:Btheta7330_05120 or btho:Btheta7330_03068

28. 3-Methyl-2-Oxobutanoate:Lipoamide Oxidoreductase(Decarboxylating And Acceptor-2-Methylpropanoylating) (rxn30541_c), EC 1.2.4.4
   H+ + 3-Methyl-2-oxobutanoate + Lipoamide → S-(2-Methylpropionyl)-dihydrolipoamide + CO2  (cytosol)
   Genes: sta:STHERM_c19760 or bth:BT_0312

29. 2-oxoisovalerate dehydrogenase, putative / 3-methyl-2-oxobutanoate dehydrogenase, putative / branched-chain alpha-keto acid dehydrogenase E1 alpha subunit, putative (rxn31250_c), EC 1.2.4.4
   2-Oxo-3-methylvalerate + H+ + Lipoamide ⇌ S-(2-Methylbutanoyl)-dihydrolipoamide + CO2  (cytosol)
   Genes: sta:STHERM_c19760 or bth:BT_0312

30. Melibiose Galactohydrolase (Glc-A) (rxn34775_c)
   H2O + Melibiose ⇌ Galactose + ALPHA-D-GLUCOSE  (cytosol)
   Genes: bxy:BXY_27370 or btho:Btheta7330_05148 or emg:BBD33_14140 or btho:Btheta7330_00053 or bth:BT_3592 or btho:Btheta7330_05150

31. 4-O-beta-D-mannopyranosyl-D-glucopyranose:phosphate alpha-D-mannosyltransferase (rxn16788_c), EC 2.4.1.281
   D-Mannose1-phosphate + ALPHA-D-GLUCOSE → (Glc)1 (Man)1 + Phosphate  (cytosol)
   Genes: bth:BT_3028 or rix:RO1_18090 or stq:Spith_0081

32. [enzyme]-S-sulfanylcysteine:tRNA-uridine sulfurtransferase(ATP-hydrolysing) (rxn14132_c), EC 2.8.1.4
   tRNA uridine + C15812 + ATP ⇌ tRNA containing s2U + C15811 + PPi + AMP  (cytosol)
   Genes: btho:Btheta7330_00480 or btho:Btheta7330_03208 or btho:Btheta7330_04946

33. tRNA containing 5-carboxymethylaminomethyl-2-thiouridine:oxygenoxidoreductase (rxn13976_c), EC 1.5.3.-
   tRNA containing cnm5s2U + H2O + O2 ⇌ Glyoxalate + tRNA containing 5-aminomethyl-2-thiouridine + H2O2  (cytosol)
   Genes: shd:SUTH_02364

34. S-adenosyl-L-methionine:tRNA 5-methylaminomethyl-2-thiouridinemethyltransferase (rxn14216_c), EC 2.1.1.61
   tRNA containing 5-aminomethyl-2-thiouridine + S-Adenosyl-L-methionine ⇌ tRNA containing 5-methylaminomethyl-2-thiouridylate + S-Adenosyl-homocysteine + H+  (cytosol)
   Genes: shd:SUTH_02364

35. biotin carboxylase (rxn34708_c), EC 6.3.4.14
   Holo-[carboxylase] + ATP + H2CO3 ⇌ Carboxybiotin-carboxyl-carrier protein + ADP + Phosphate + H+  (cytosol)
   Genes: btho:Btheta7330_01766 or bth:BT_1915

36. Se-Adenosylselenohomocysteine hydrolase (rxn03378_c), EC 3.3.1.1
   Se-Adenosylselenohomocysteine + H2O ⇌ Selenohomocysteine + Adenosine  (cytosol)
   Genes: bth:BT_2797

37. Udp Glucose Nad 6 Oxidoreductase (rxn31394_c)
   H2O + NAD + UDP-glucose → NADH + 4 H+ + UDPglucuronate  (cytosol)
   Genes: btho:Btheta7330_02454 or btho:Btheta7330_03001 or btho:Btheta7330_02105

38. Alpha-D-Glucuronate:N-Acetyl-Beta-D-Galactosaminyl-(1->4)-Beta-D-Glucuronosyl-Proteoglycan 3-Beta-Glucuronosyltransferase (rxn07241_c), EC 2.4.1.226
   N-Acetyl-beta-D-galactosaminyl-(1->4)-beta-D- glucuronosylproteoglycan + UDPglucuronate ⇌ beta-D-Glucuronosyl-(1->3)-N-acetyl-beta-D-galactosaminyl-(1->4)- beta-D-glucuronosylproteoglycan + UDP  (cytosol)
   Genes: ag:BAC00523

39. ATP:N-acetyl-D-glucosamine 1-phosphotransferase (rxn15882_c), EC 2.7.1.162
   ATP + N-Acetyl-beta-D-glucosamine ⇌ 2-acetamido-2-deoxy-1-O-phosphonato-alpha-D-glucopyranose + ADP + H+  (cytosol)
   Genes: rva:Rvan_3095 or pfus:ADJ77_02985

40. ATP:N-acetyl-D-hexosamine 1-phosphotransferase (rxn15880_c), EC 2.7.1.162
   N-Acetyl-D-hexosamine + ATP ⇌ 2-acetamido-2-deoxy-1-O-phosphonato-alpha-D-glucopyranose + ADP + H+  (cytosol)
   Genes: blm:BLLJ_1622

41. ATP:adenylylsulfate 3'-phosphotransferase (rxn03372_c), EC 2.7.1.25
   ATP + Adenylylselenate ⇌ 3'-Phosphoadenylylselenate + ADP + H+  (cytosol)
   Genes: btho:Btheta7330_02965 or gxl:H845_1736 or aar:Acear_2132 or aol:S58_11700 or fer:FNB15_04195

42. (5-L-Glutamyl)-Peptide:Se-Methylselenocysteine 5-Glutamyltransferase (rxn06817_c), EC 2.3.2.2
   Se-Methylselenocysteine + (5-L-Glutamyl)-peptide ⇌ 5-L-Glutamyl-Se-methylselenocysteine + Peptide  (cytosol)
   Genes: hpaz:K756_11830

43. gamma-glutamyltranspeptidase family protein (rxn31675_c), EC 2.3.2.2
   Leukotriene C4 + H2O ⇌ LTD4 + 2-Aminoglutaric acid  (cytosol)
   Genes: hpaz:K756_11830

44. Gamma Glutamyl Beta Aminopropiononitrile Amidohydrolase (rxn31443_c)
   2-Aminoglutaric acid + H+ + L-3-Cyanoalanine → gamma-Glutamyl-3-aminopropiononitrile + H2O + CO2  (cytosol)
   Genes: hpaz:K756_11830

45. glutathione-disulfide reductase (rxn34789_c), EC 1.8.1.7
   NADH + H+ + Oxidized glutathione ⇌ NAD + 2 GSH  (cytosol)
   Genes: llm:llmg_2331

46. Alpha-Amylase, Amy3, Putative / 1,4-Alpha-D-Glucan Glucanohydrolase, Putative (rxn31228_c), EC 3.2.1.1
   Starch ⇌ Dextrin  (cytosol)
   Genes: gyc:GYMC61_1514 or btho:Btheta7330_04598 or btho:Btheta7330_03297 or btho:Btheta7330_03795

47. rxn03282 (rxn03282_c), EC 1.1.1.1
   5beta-Cholestane-3alpha,7alpha,26-triol + NAD ⇌ 3alpha,7alpha-Dihydroxy-5beta-cholestan-26-al + NADH + H+  (cytosol)
   Genes: bfr:BF1290

48. GDP-mannose:GlcA-beta-(1->2)-D-Man-alpha-(1->3)-D-Glc-beta-(1->4)-D-Glc-alpha-1-diphospho-ditrans,octacis-undecaprenol 4-beta-mannosyltransferase (rxn16582_c), EC 2.4.1.251
   D-GlcA-beta-(1->2)-D-Man-alpha-(1->3)-D-Glc-beta-(1->4)-D-Glc-alpha-1-diphospho-ditrans,octacis-undecaprenol + GDP-mannose ⇌ D-Man-beta-(1,4)- GlcA-beta-(1,2)-D-Man-alpha-(1,3)-D-Glc-beta-(1,4)-Glc-alpha-1-diphosphoundecaprenol + GDP  (cytosol)
   Genes: ecog:FIV45_07895 or mik:FOE78_04005

49. NADH:(quinone-acceptor) oxidoreductase (rxn06429_c), EC 1.6.5.2
   Vitamin K + NADH + H+ ⇌ Reduced Vitamin K + NAD  (cytosol)
   Genes: dat:HRM2_16600 or bbp:BBPR_1114

50. Aconitate Hydratase, Glyoxysome (rxn35518_c), EC 4.2.1.3
   Citrate ⇌ Isocitrate  (cytosol)
   Genes: hyf:DTO96_101282 or bth:BT_2072

51. UDP-N-acetyl-D-glucosamine:protein-O-beta-N-acetyl-D-glucosaminyl transferase (rxn16520_c), EC 2.4.1.255
   [Protein]-L-serine + UDP-N-acetylglucosamine ⇌ [Protein]-3-O-(N-acetyl-D-glucosaminyl)-L-serine + UDP  (cytosol)
   Genes: kma:B9H00_16455 or puf:UFO1_2904 or aba:Acid345_4728

52. Udp-N-Acetyl-D-Galactosamine:D-Glucuronyl-N-Acetyl-1,3-Beta-D-Galactosaminylproteoglycan Beta-1,4-N-Acetylgalactosaminyltransferase (rxn06741_c), EC 2.4.1.175
   D-Glucuronyl-N-acetyl-1,3-beta-D-galactosaminylproteoglycan + UDP-N-acetyl-D-galactosamine ⇌ N-Acetyl-beta-D-galactosaminyl-1,4-beta-D-glucuronyl-N-acetyl-1,3- beta-D-galactosaminylproteoglycan + UDP  (cytosol)
   Genes: ag:BAC00523

53. CTP:tRNA cytidylyltransferase (rxn16221_c), EC 2.7.7.72
   tRNA with a 3' cytidine + CTP ⇌ tRNA with a 3' CC + PPi + H+  (cytosol)
   Genes: gfo:GFO_2283

54. ATP:tRNA adenylyltransferase (rxn16223_c), EC 2.7.7.72
   tRNA with a 3' CC + ATP ⇌ tRNA with a 3' CCA end + PPi + H+  (cytosol)
   Genes: gfo:GFO_2283

55. Fadh2:Nad+ Oxidoreductase (rxn08458_c), EC 1.5.1.37
   NADH + FAD + H+ ⇌ NAD + FADH2  (cytosol)
   Genes: psil:PMA3_18105

56. Reduced-Riboflavin:Nad+ Oxidoreductase (rxn08521_c), EC 1.5.1.30, 1.5.1.41
   NADH + 2 H+ + Riboflavin ⇌ Reduced riboflavin + NAD  (cytosol)
   Genes: psil:PMA3_18105

57. Monocarboxylic acid amide amidohydrolase (rxn06522_c), EC 3.5.1.4
   Monocarboxylic acid amide + H2O ⇌ NH3 + Carboxylic acid  (cytosol)
   Genes: vei:Veis_0353 or lagg:B0E33_10030

58. Protein N6 Octanoyl Lysine Sulfur Sulfurtransferase (rxn31528_c)
   2 S + S-Adenosyl-L-methionine + Protein N6-(octanoyl)lysine ⇌ L-Methionine + H+ + 5'-Deoxyadenosine + Protein N6-(lipoyl)lysine  (cytosol)
   Genes: bth:BT_4192

59. R05617_c (rxn31476_c)
   37 1-4-Dihydroxy-2-naphthoate + 14 Farnesylfarnesylgeraniol ⇌ 27 CO2 + 14 PPi + 135 H+ + 47 2dmmq7  (cytosol)
   Genes: btho:Btheta7330_01033

60. Purine-Nucleoside:Phosphate Ribosyltransferase (rxn01684_c), EC 2.4.2.1
   Purine + Ribose 1-phosphate → Nebularine + Phosphate  (cytosol)
   Genes: bth:BT_1881

61. Cellobiose 2-epimerase (rxn15206_c), EC 5.1.3.11
   beta-Cellobiose ⇌ D-Glucosyl-D-mannose  (cytosol)
   Genes: fbt:D770_13195 or hrr:HZS55_21510

62. 4-(phosphonooxy)threonine:NAD oxidoreductase (rxn11663_c), EC 1.1.1.262
   NAD + 4-(Phosphonooxy)-threonine → NADH + CO2 + 3-Amino-2-oxopropyl phosphate  (cytosol)
   Genes: bth:BT_4374

63. Methanol Hydrogen Peroxide Oxidoreductase (rxn31397_c), EC 1.11.1.21, 1.11.1.6, 1.11.1.7
   H2O2 + Methanol → 2 H2O + Formaldehyde  (cytosol)
   Genes: btho:Btheta7330_01076

64. Histidinol dehydrogenase (rxn28381_c), EC 1.1.1.23
   H2O + 2 NAD + L-Histidinol ⇌ 2 NADH + 3 H+ + L-Histidine  (cytosol)
   Genes: tpi:TREPR_3204 or btho:Btheta7330_03162

65. Atp:L-Selenomethione S-Adenosyltransferase (rxn03264_c), EC 2.5.1.6
   H2O + ATP + Selenomethionine ⇌ Se-Adenosylselenomethionine + Phosphate + PPi + H+  (cytosol)
   Genes: bth:BT_3219

66. tRNA-guanine:queuine tRNA-ribosyltransferase (rxn06485_c), EC 2.4.2.29
   Base Q + tRNA guanine ⇌ tRNA queuine + Guanine  (cytosol)
   Genes: psf:PSE_3210 or bth:BT_0835

67. Nicotinate Nucleotide Pyrophosphate Phosphoribosyltransferase Carboxylating (rxn31437_c)
   H+ + 5 PRPP + 3 Quinolinate → 6 PPi + 13 CO + 3 Nicotinate ribonucleotide  (cytosol)
   Genes: btho:Btheta7330_01507

68. 1.3.1.10-RXN (rxn37889_c), EC 1.3.1.104, 1.3.1.39
   Acyl-[acyl-carrier protein] + NADP ⇌ trans-2,3-Dehydroacyl-[acyl-carrier protein] + NADPH + H+  (cytosol)
   Genes: bth:BT_4188

69. 2-dehydro-L-idonate:NADP+ 5-oxidoreductase (rxn15833_c), EC 1.1.1.274
   2-Dehydro-D-galactonate + NADP ⇌ 2,5-diketo-D-gluconate + NADPH + H+  (cytosol)
   Genes: btho:Btheta7330_01836

70. diacylglycerol kinase (n-C14:0) (rxn08295_c), EC 2.7.1.107
   1,2-Diacyl-sn-glycerol ditetradecanoyl + ATP ⇌ ADP + 1,2-ditetradecanoyl-sn-glycerol 3-phosphate  (cytosol)

71. 1-tetradecanoyl-sn-glycerol 3-phosphate O-acyltransferase (n-C14:0) (rxn08084_c), EC 2.3.1.51
   1-tetradecanoyl-sn-glycerol 3-phosphate + H+ + Myristoyl-ACP ⇌ 1,2-ditetradecanoyl-sn-glycerol 3-phosphate + ACP  (cytosol)

72. glycerol-3-phosphate acyltransferase (C14:0) (rxn08547_c), EC 2.3.1.15
   Glycerol-3-phosphate + Myristoyl-ACP ⇌ ACP + 1-tetradecanoyl-sn-glycerol 3-phosphate  (cytosol)

73. CDP-diacylglycerol synthetase (n-C14:0) (rxn08307_c), EC 2.7.7.41
   CTP + 1,2-ditetradecanoyl-sn-glycerol 3-phosphate ⇌ CDP-1,2-ditetradecanoylglycerol + PPi + H+  (cytosol)

74. Phosphatidylglycerol synthase (n-C14:0) (rxn09109_c), EC 2.7.8.5
   Glycerol-3-phosphate + CDP-1,2-ditetradecanoylglycerol ⇌ CMP + Phosphatidylglycerophosphate ditetradecanoyl  (cytosol)

75. Lipid composition (lipid_rxn)
   0.005 Phosphatidylglycerophosphate ditetradecanoyl + 0.005 Phosphatidylglycerophosphate dihexadecanoyl + 0.005 Phosphatidylglycerol dioctadecanoyl + 0.005 Diglucosyl-1,2 dipalmitoylglycerol + 0.005 Diglucosyl-1,2 dimyristoylglycerol + 0.005 Monoglucosyl-1,2 dipalmitoylglycerol + 0.005 Monoglucosyl-1,2 dimyristoylglycerol → Lipid  (cytosol)

76. rxn47401_c
   GTP + H+ + dTMP ⇌ GDP + dTDP  (cytosol)

77. diacylglycerol kinase (n-C16:0) (rxn34879_c), EC 2.7.1.107
   1,2-Diacyl-sn-glycerol dihexadecanoyl + ATP ⇌ ADP + 1,2-dihexadecanoyl-sn-glycerol 3-phosphate  (cytosol)

78. CDP-diacylglycerol synthetase (n-C16:0) (rxn08309_c), EC 2.7.7.41
   1,2-dihexadecanoyl-sn-glycerol 3-phosphate + CTP ⇌ CDP-1,2-dihexadecanoylglycerol + PPi + H+  (cytosol)

79. Phosphatidylglycerol synthase (n-C16:0) (rxn09111_c), EC 2.7.8.5
   Glycerol-3-phosphate + CDP-1,2-dihexadecanoylglycerol ⇌ CMP + Phosphatidylglycerophosphate dihexadecanoyl  (cytosol)

80. Phospholipase A1 (phosphatidate, n-C16:0) (periplasm) (rxn09126_c), EC 3.1.1.32
   H2O + 1,2-dihexadecanoyl-sn-glycerol 3-phosphate ⇌ H+ + Palmitate + 2-hexadecanoyl-sn-glycerol 3-phosphate  (cytosol)

81. Lysophospholipase L2 (2-acylglycerophosphotidate, n-C16:0) (rxn08820_c), EC 3.1.1.5
   2-hexadecanoyl-sn-glycerol 3-phosphate + H2O ⇌ 2 H+ + Glycerol-3-phosphate + Palmitate  (cytosol)

82. Lysophospholipase L2 (2-acylglycerophosphotidate, n-C18:0) (rxn08822_c), EC 3.1.1.5
   H2O + 2-octadecanoyl-sn-glycerol 3-phosphate ⇌ 2 H+ + Glycerol-3-phosphate + ocdca  (cytosol)

83. Diphosphate:Glycerol 1-Phosphotransferase (rxn00767_c), EC 2.7.1.79
   PPi + Glycerol ⇌ Phosphate + H+ + Glycerol-3-phosphate  (cytosol)

84. Phospholipase A1 (phosphatidate, n-C18:0) (periplasm) (rxn09128_c), EC 3.1.1.32
   1,2-dioctadecanoyl-sn-glycerol 3-phosphate + H2O ⇌ ocdca + 2-octadecanoyl-sn-glycerol 3-phosphate + H+  (cytosol)

85. Sodium Pump (rxn18910_c), EC 3.6.3.9, 7.2.2.l
   2 K+ [extracellular] + H2O [extracellular] + ATP [cytosol] + 3 Na+ [extracellular] ⇌ 2 K+ [cytosol] + ADP [cytosol] + Phosphate [cytosol] + H+ [cytosol] + 3 Na+ [cytosol]

86. palmitoyl-UDP-glucosyltransferase (monoglucosyl) (rxn10280_c)
   UDP-glucose + 1,2-Diacyl-sn-glycerol dihexadecanoyl ⇌ UDP + Monoglucosyl-1,2 dipalmitoylglycerol  (cytosol)

87. palmitoyl-UDP-glucosyltransferase (diglucosyl) (rxn10271_c)
   UDP-glucose + Monoglucosyl-1,2 dipalmitoylglycerol ⇌ UDP + Diglucosyl-1,2 dipalmitoylglycerol  (cytosol)

88. Cofactor Pool (cofactor_rxn)
   0.005 Mn2+ + 0.005 BIOT + 0.005 PAN + 0.005 Pyridoxol + 0.005 Folate + 0.005 Nicotinamide + 0.005 ABEE + 0.005 Riboflavin + 0.005 Thiamin + 0.005 Co2+ + 0.005 Mg + 0.005 Na+ + 0.005 Ca2+ + 0.005 Fe2+ + 0.005 K+ + 0.005 Cl- + 0.005 Acetyl-CoA + 0.0005 CoA + 0.0005 FAD + 0.005 NAD + 0.005 NADH + 0.005 NADP + 0.005 NADPH + 0.005 ATP + 0.005 ADP + 0.5 Phosphate + 0.005 PPi + 0.005 GTP + 0.005 GDP → Cofactor Pool  (cytosol)

89. Fatty acid oxidation (n-C16:0) (rxn10104_c)
   7 NADH + PPi + AMP + 8 Acetyl-CoA + 8 H+ + 7 FADH2 → 7 H2O + ATP + 7 NAD + 8 CoA + 7 FAD + Palmitate  (cytosol)

90. RNA transcription (rna_rxn)
   0.5 CTP + 0.5 UTP + 2 ATP + 0.5 GTP + H2O → RNA transcription + 2 ADP + 2 Phosphate + PPi  (cytosol)

91. myristoyl-UDP-glucosyltransferase (monoglucosyl) (rxn10281_c)
   UDP-glucose + 1,2-Diacyl-sn-glycerol ditetradecanoyl ⇌ UDP + Monoglucosyl-1,2 dimyristoylglycerol  (cytosol)

92. myristoyl-UDP-glucosyltransferase (diglucosyl) (rxn10272_c)
   UDP-glucose + Monoglucosyl-1,2 dimyristoylglycerol ⇌ UDP + Diglucosyl-1,2 dimyristoylglycerol  (cytosol)

93. Fatty acid oxidation (octadecanoate) (rxn10106_c)
   8 NADH + PPi + AMP + 9 Acetyl-CoA + 9 H+ + 8 FADH2 → 8 H2O + ATP + 8 NAD + 9 CoA + 8 FAD + ocdca  (cytosol)

94. DNA replication (dna_rxn)
   dATP + 0.5 dCTP + TTP + 0.5 dGTP + 4 ATP + H2O → DNA replication + 4 ADP + 4 Phosphate + PPi  (cytosol)

95. ubiquinol:O2 oxidoreductase (rxn16346_c), EC 1.10.3.10, 1.10.3.11
   O2 + 2 QH2 ⇌ 2 H2O + 2 Q  (cytosol)

96. rxn40643_c, EC 1.14.14.47
   3 Reduced-flavodoxins + 4 O2 + 2 L-Arginine + 4 H+ ⇌ 2 NO + 3 Oxidized-flavodoxins + 4 H2O + 2 Citrulline  (cytosol)

97. Hydrogen selenide:NADP+ oxidoreductase (rxn06418_c), EC 1.8.1.2
   3 H2O + 3 NADPH + Selenide ⇌ 3 NADP + 10 H+ + Selenite  (cytosol)

98. cardiolipin synthase (periplasmic, n-C18:0) (rxn08231_c)
   2 Phosphatidylglycerol dioctadecanoyl ⇌ cardiolipin tetraoctadecanoyl + Glycerol  (cytosol)

99. cardiolipin hydrolase (periplasm, n-C18:0) (rxn08224_c)
   cardiolipin tetraoctadecanoyl + H2O ⇌ 1,2-dioctadecanoyl-sn-glycerol 3-phosphate + Phosphatidylglycerol dioctadecanoyl  (cytosol)

Genes: vqi:CCZ37_04540, pgm:PGRAT_12305, btho:Btheta7330_04960, btho:Btheta7330_00849, btho:Btheta7330_03865, aex:Astex_3604, pmw:B2K_29645, btho:Btheta7330_01434, gma:AciX8_2235, bth:BT_2969, ccm:Ccan_15520, lrs:PX52LOC_03356, coc:Coch_1011, btho:Btheta7330_02606, btho:Btheta7330_03323, vbh:CMV30_05015, sbh:SBI_02640, bth:BT_0983, bcel:BcellWH2_03602, fgl:EM308_01340, luo:HHL09_23130, pbk:Back11_57910, btho:Btheta7330_02901, dys:G7050_11075, alus:STSP2_02529, btho:Btheta7330_03305, btho:Btheta7330_04176, psn:Pedsa_3402, ttj:TTHB032, ttf:THTE_2820, paeh:H70357_13430, grc:GI584_08315, btho:Btheta7330_05009, tth:TT_P0220, bth:BT_3293, btho:Btheta7330_02377, pbas:SMSP2_00788, tsc:TSC_c19250, pbu:L21SP3_00392, btho:Btheta7330_00039, btho:Btheta7330_01091, bth:BT_2387, taz:TREAZ_3199, pfla:Pflav_073950, btho:Btheta7330_01159, btho:Btheta7330_05106, pms:KNP414_01230, btho:Btheta7330_01055, roc:HF520_02550, btho:Btheta7330_02977, bar:GBAA_0485, btho:Btheta7330_03247, btho:Btheta7330_01092, cth:Cthe_0605, btho:Btheta7330_03644, btho:Btheta7330_02739, bth:BT_1641, agd:FRZ59_04470, cno:NT01CX_2157, btho:Btheta7330_01310, bpu:BPUM_1158, fpf:DCC35_18615, btho:Btheta7330_04196, btho:Btheta7330_01695, spsy:AZE41_12685, pek:FFJ24_018405, bth:BT_2141, afla:FHG64_01435, btho:Btheta7330_02327, aaz:ADJ80_07310, asb:RATSFB_0177, btho:Btheta7330_01018, tez:BKM78_09430, add:HUW48_22575, bcai:K788_0004066, pcaf:DSC91_005712, bthl:BG87_117, bgo:BM43_1044, hhy:Halhy_4875, otk:C6570_06420, buz:AYM40_01460, bth:BT_1221, rjg:CCGE525_08295, ark:D6B99_09295, sbx:CA265_01480, pgo:FSB84_16470, tjr:TherJR_1765, pek:FFJ24_001360, mpc:Mar181_1915, gba:J421_2715, metm:MSMTP_1866, pcm:AY601_2202, sphn:BV902_20090, chit:FW415_19480, ark:D6B99_10460, stha:NCTC11429_05170, kst:KSMBR1_1896, pseg:D3H65_14115, gme:Gmet_0069, fln:FLA_1421, cyj:Cyan7822_4020, arb:A9P82_06070, mzi:HWN40_09105, fgg:FSB75_09435, pep:AQ505_20000, arac:E0W69_007880, mpur:MARPU_09760, bth:BT_1757, bth:BT_3305, bth:BT_2430, bme:BMEI1779, btho:Btheta7330_00966, bth:BT_2076, noa:BKM31_32915, btho:Btheta7330_04370, btho:Btheta7330_01140, bvs:BARVI_10635, bfs:BF9343_2818, btho:Btheta7330_00111, bxy:BXY_25670, btho:Btheta7330_01236, btho:Btheta7330_01234, btho:Btheta7330_04719, btho:Btheta7330_04985, bis:DXK01_002960, btho:Btheta7330_03271, salh:HMF8227_00894, bth:BT_3028, rix:RO1_18090, stq:Spith_0081, fcr:HYN56_01755, bvs:BARVI_07710, btho:Btheta7330_02137, bacq:DOE78_09660, agv:OJF2_64560, bbet:F8237_29140, bbt:BBta_1068, psuw:WQ53_08570, btho:Btheta7330_02882, pet:PEIBARAKI_5414, eba:c2A203, dat:HRM2_10850, btho:Btheta7330_02967, kst:KSMBR1_2007, bth:BT_3948, btho:Btheta7330_04388, ctc:CTC_02417, dwd:DSCW_39420, mfo:Metfor_0144, atm:ANT_22050, bth:BT_0333, btho:Btheta7330_00233, bth:BT_0329, btho:Btheta7330_03046, btho:Btheta7330_03048, btho:Btheta7330_00234, gsb:GSUB_06830, phy:AJ81_02945, maad:AZF01_05250, mmed:Mame_02196, btho:Btheta7330_05120, btho:Btheta7330_03068, bxy:BXY_27370, btho:Btheta7330_05148, emg:BBD33_14140, btho:Btheta7330_00053, bth:BT_3592, btho:Btheta7330_05150, btho:Btheta7330_00480, btho:Btheta7330_03208, btho:Btheta7330_04946, shd:SUTH_02364, btho:Btheta7330_01766, bth:BT_1915, bth:BT_2797, btho:Btheta7330_02454, btho:Btheta7330_03001, btho:Btheta7330_02105, rva:Rvan_3095, pfus:ADJ77_02985, btho:Btheta7330_02965, gxl:H845_1736, aar:Acear_2132, aol:S58_11700, fer:FNB15_04195, hpaz:K756_11830, llm:llmg_2331, gyc:GYMC61_1514, btho:Btheta7330_04598, btho:Btheta7330_03297, btho:Btheta7330_03795, bfr:BF1290, blm:BLLJ_1622, ecog:FIV45_07895, mik:FOE78_04005, dat:HRM2_16600, bbp:BBPR_1114, hyf:DTO96_101282, bth:BT_2072, kma:B9H00_16455, puf:UFO1_2904, aba:Acid345_4728, ag:BAC00523, gfo:GFO_2283, din:Selin_1921, rpc:RPC_0660, psil:PMA3_18105, vei:Veis_0353, lagg:B0E33_10030, bth:BT_4192, btho:Btheta7330_01033, bth:BT_1881, fbt:D770_13195, hrr:HZS55_21510, bth:BT_4374, btho:Btheta7330_01076, tpi:TREPR_3204, btho:Btheta7330_03162, bth:BT_3219, sta:STHERM_c19760, bth:BT_0312, psf:PSE_3210, bth:BT_0835, btho:Btheta7330_01507, bth:BT_4188, btho:Btheta7330_01836